AGORA2 Streptococcus pneumoniae GA47281: CoA synthesis
Organism: Streptococcus pneumoniae GA47281
9 reactions and 8 genes.

- apoprotein + CoA -> acyl carrier protein + H+ + adenosine 3,5-bismonophosphate(4-) in the cytosol. acyl-carrier protein synthase (EC 2.7.8.7), encoded by SPAR90_RS11075.
- 2-Dehydropantoate + H+ + NADPH <-> NADP+ + (R)-Pantoate in the cytosol. 2 dehydropantoate 2 reductase (EC 1.1.1.169), encoded by SPAR90_RS05525.
- ATP + (R)-Pantothenate -> D-4-Phosphopantothenate + ADP + H+ in the cytosol. Pantothenate Kinase (EC 2.7.1.33), encoded by 760831.3.849_7.peg.
- D-4-Phosphopantothenate + ATP + L-cysteine -> N-((R)-4-Phosphopantothenoyl)-L-cysteine + AMP + H+ + Diphosphate in the cytosol. Phosphopantothenate-Cysteine Ligase (EC 6.3.2.-, 6.3.2.5), encoded by SPAR90_RS09060.
- N-((R)-4-Phosphopantothenoyl)-L-cysteine + H+ -> CO2 + Pantetheine 4-phosphate in the cytosol. Phosphopantothenoylcysteine Decarboxylase (EC 4.1.1.36), encoded by 760831.3.1212.peg.
- ATP + H+ + Pantetheine 4-phosphate -> Dephospho-CoA + Diphosphate in the cytosol. Phosphopantetheine Adenylyltransferase (Ec 2.7.7.3), encoded by 760831.3.1916_15.peg.
- ATP + Dephospho-CoA -> ADP + CoA + H+ in the cytosol. Dephospho Coenzyme A Kinase (EC 2.7.1.24), encoded by 760831.3.978_12.peg.
- ATP + pantetheine <-> ADP + H+ + Pantetheine 4-phosphate in the cytosol. ATP:Pantothenate 4-Phosphotransferase (EC 2.7.1.33), encoded by 760831.3.849_7.peg.
- D-4-Phosphopantothenate + CTP + L-cysteine -> N-((R)-4-Phosphopantothenoyl)-L-cysteine + CMP + H+ + Diphosphate in the cytosol. (R)-4-Phosphopantothenate:L-Cysteine Ligase Ec:6.3.2.5, encoded by 760831.3.1211.peg.

Genes: SPAR90_RS11075, 760831.3.978_12.peg, SPAR90_RS05525, 760831.3.849_7.peg, 760831.3.1212.peg, SPAR90_RS09060, 760831.3.1916_15.peg, 760831.3.1211.peg